One subsystem of Genome-scale metabolic model for hepatocytes, iHepatocytes2322 (SysBioChalmers/EnzymeConstrained_humanModels), a genome-scale metabolic model of Homo sapiens: 157 reactions and 34 genes.

1. HMR_0461
   PC-LD pool_C10H19NO8PR2 [cytosol] <-> PC-LD pool_C10H19NO8PR2 [endoplasmic reticulum]
   Genes: PCTP

2. HMR_0462
   2-lysolecithin pool_C9H20NO7PR [cytosol] <-> 2-lysolecithin pool_C9H20NO7PR [endoplasmic reticulum]

3. HMR_0464
   PE-LD pool_C7H12NO8PR2 [cytosol] <-> PE-LD pool_C7H12NO8PR2 [endoplasmic reticulum]

4. HMR_0466
   PS-LD pool_C8H12NO10PR2 [cytosol] <-> PS-LD pool_C8H12NO10PR2 [endoplasmic reticulum]

5. HMR 0467
   PI pool_C11H17O13PR2 [cytosol] <-> PI pool_C11H17O13PR2 [endoplasmic reticulum]

6. HMR_0664
   TAG-LD pool_C6H5O6R3 [cytosol] <-> TAG-LD pool_C6H5O6R3 [endoplasmic reticulum]

7. HMR_0730
   ceramide pool_C19H36NO3R [cytosol] <-> ceramide pool_C19H36NO3R [endoplasmic reticulum]
   Genes: (VAPA) or (CERT1) or (VAPB) or (PRKD1)

8. HMR_0768
   glucosylceramide pool_C25H46NO8R [cytosol] -> glucosylceramide pool_C25H46NO8R [endoplasmic reticulum]

9. HMR 0771
   SM pool_C24H49N2O6PR [cytosol] <-> SM pool_C24H49N2O6PR [endoplasmic reticulum]

10. HMR 0966
   5(S)-HETE_C20H32O3 [cytosol] -> 5(S)-HETE_C20H32O3 [endoplasmic reticulum]

11. HMR_1035
   GSH_C10H17N3O6S [cytosol] <-> GSH_C10H17N3O6S [endoplasmic reticulum]

12. HMR_1143
   5-oxo-6-trans-LTB4_C20H30O4 [cytosol] <-> 5-oxo-6-trans-LTB4_C20H30O4 [endoplasmic reticulum]

13. HMR_1189
   5-oxo-(6E)-12-epi-LTB4_C20H30O4 [cytosol] <-> 5-oxo-(6E)-12-epi-LTB4_C20H30O4 [endoplasmic reticulum]

14. HMR_1240
   10,11-dihydro-20-trihydroxy-LTB4_C20H34O7 [endoplasmic reticulum] -> 10,11-dihydro-20-trihydroxy-LTB4_C20H34O7 [cytosol]

15. HMR_1252
   20-CoA-20-oxo-LTB4_C41H64N7O21P3S [cytosol] <-> 20-CoA-20-oxo-LTB4_C41H64N7O21P3S [endoplasmic reticulum]

16. HMR_1269
   10,11-dihydro-LTB4-CoA_C41H68N7O19P3S [cytosol] -> 10,11-dihydro-LTB4-CoA_C41H68N7O19P3S [endoplasmic reticulum]

17. HMR 1306
   prostaglandin G2_C20H32O6 [cytosol] <-> prostaglandin G2_C20H32O6 [endoplasmic reticulum]

18. HMR_1309
   prostaglandin I2_C20H32O5 [cytosol] <-> prostaglandin I2_C20H32O5 [endoplasmic reticulum]

19. HMR 1311
   prostaglandin H2_C20H32O5 [cytosol] <-> prostaglandin H2_C20H32O5 [endoplasmic reticulum]

20. HMR 1331
   prostaglandin D2_C20H32O5 [cytosol] <-> prostaglandin D2_C20H32O5 [endoplasmic reticulum]

21. Prostaglandin-Endoperoxide Synthase, EC 1.14.99.1
   2 H+_H [cytosol] + prostaglandin G1_C20H34O6 [cytosol] <-> H2O_H2O [endoplasmic reticulum] + prostaglandin H1_C20H34O5 [cytosol]
   Genes: (PTGS2) or (PTGS1)

22. HMR_4883
   H2O_H2O [cytosol] <-> H2O_H2O [endoplasmic reticulum]

23. HMR_1530
   cholesterol_C27H46O [cytosol] <-> cholesterol_C27H46O [endoplasmic reticulum]

24. HMR_1672
   7alpha-hydroxycholest-4-en-3-one_C27H44O2 [cytosol] <-> 7alpha-hydroxycholest-4-en-3-one_C27H44O2 [endoplasmic reticulum]

25. HMR_1937
   pregnenolone_C21H32O2 [cytosol] <-> pregnenolone_C21H32O2 [endoplasmic reticulum]

26. HMR_1998
   cortisol_C21H30O5 [cytosol] <-> cortisol_C21H30O5 [endoplasmic reticulum]

27. HMR_2039
   estrone_C18H22O2 [cytosol] <-> estrone_C18H22O2 [endoplasmic reticulum]

28. 17Beta-Estradiol 17-Dehydrogenase, EC 1.1.1.62, 1.1.1.64
   estrone_C18H22O2 [endoplasmic reticulum] + H+_H [cytosol] + NADPH_C21H30N7O17P3 [endoplasmic reticulum] -> estradiol-17beta_C18H24O2 [endoplasmic reticulum] + NADP+_C21H29N7O17P3 [endoplasmic reticulum]
   Genes: (HSD17B6) or (HSD17B2) or (ENSG00000099251) or (HSD17B1) or (ENSG00000112474) or (HSD17B7) or (HSD17B12) or (HSD17B11) or (HSD17B8)

29. HMR_7969
   estradiol-17beta_C18H24O2 [cytosol] <-> estradiol-17beta_C18H24O2 [endoplasmic reticulum]

30. HMR_7778
   NADP+_C21H29N7O17P3 [endoplasmic reticulum] -> NADP+_C21H29N7O17P3 [cytosol]

31. HMR_2066
   estrone-2,3-quinone_C18H20O3 [cytosol] <-> estrone-2,3-quinone_C18H20O3 [endoplasmic reticulum]

32. HMR_2081
   estrone-3,4-quinone_C18H20O3 [cytosol] <-> estrone-3,4-quinone_C18H20O3 [endoplasmic reticulum]

33. HMR_2092
   17beta-estradiol-3,4-quinone_C18H22O3 [cytosol] <-> 17beta-estradiol-3,4-quinone_C18H22O3 [endoplasmic reticulum]

34. HMR_2103
   17beta-estradiol-2,3-quinone_C18H22O3 [cytosol] <-> 17beta-estradiol-2,3-quinone_C18H22O3 [endoplasmic reticulum]

35. HMR_2554
   leukotriene B5_C20H30O4 [cytosol] <-> leukotriene B5_C20H30O4 [endoplasmic reticulum]

36. HMR 2569
   EPA_C20H30O2 [cytosol] <-> EPA_C20H30O2 [endoplasmic reticulum]

37. HMR_2777
   L-carnitine_C7H15NO3 [cytosol] <-> L-carnitine_C7H15NO3 [endoplasmic reticulum]
   Genes: SLC22A5

38. HMR 3953
   6-phospho-D-gluconate_C6H13O10P [cytosol] <-> 6-phospho-D-gluconate_C6H13O10P [endoplasmic reticulum]

39. HMR_4123
   UDP-glucuronate_C15H22N2O18P2 [cytosol] <-> UDP-glucuronate_C15H22N2O18P2 [endoplasmic reticulum]

40. HMR_4880
   UDP-glucuronate_C15H22N2O18P2 [cytosol] + UMP_C9H13N2O9P [endoplasmic reticulum] <-> UDP-glucuronate_C15H22N2O18P2 [endoplasmic reticulum] + UMP_C9H13N2O9P [cytosol]
   Genes: SLC35D1

41. HMR_4126
   UDP-xylose_C14H22N2O16P2 [endoplasmic reticulum] + UMP_C9H13N2O9P [cytosol] -> UDP-xylose_C14H22N2O16P2 [cytosol] + UMP_C9H13N2O9P [endoplasmic reticulum]

42. HMR_4879
   UDP-glucose_C15H24N2O17P2 [cytosol] + UMP_C9H13N2O9P [endoplasmic reticulum] <-> UDP-glucose_C15H24N2O17P2 [endoplasmic reticulum] + UMP_C9H13N2O9P [cytosol]

43. HMR_4878
   UDP-glucose_C15H24N2O17P2 [cytosol] <-> UDP-glucose_C15H24N2O17P2 [endoplasmic reticulum]

44. HMR_8369
   UDP-N-acetyl-D-galactosamine_C17H27N3O17P2 [cytosol] + UMP_C9H13N2O9P [endoplasmic reticulum] <-> UDP-N-acetyl-D-galactosamine_C17H27N3O17P2 [endoplasmic reticulum] + UMP_C9H13N2O9P [cytosol]
   Genes: SLC35D1

45. HMR_8859
   UMP_C9H13N2O9P [cytosol] <-> UMP_C9H13N2O9P [endoplasmic reticulum]

46. HMR_4881
   UDP-N-acetylglucosamine_C17H27N3O17P2 [cytosol] + UMP_C9H13N2O9P [endoplasmic reticulum] -> UDP-N-acetylglucosamine_C17H27N3O17P2 [endoplasmic reticulum] + UMP_C9H13N2O9P [cytosol]
   Genes: SLC35D2

47. HMR 6385
   UDP-galactose_C15H24N2O17P2 [cytosol] + UMP_C9H13N2O9P [endoplasmic reticulum] -> UDP-galactose_C15H24N2O17P2 [endoplasmic reticulum] + UMP_C9H13N2O9P [cytosol]
   Genes: SLC35A2

48. HMR_4765
   bilirubin_C33H36N4O6 [cytosol] <-> bilirubin_C33H36N4O6 [endoplasmic reticulum]

49. HMR_5004
   bilirubin_C33H36N4O6 [cytosol] + Na+_Na [cytosol] <-> bilirubin_C33H36N4O6 [endoplasmic reticulum] + Na+_Na [endoplasmic reticulum]

50. HMR_6387
   Na+_Na [cytosol] + Pi_H3PO4 [cytosol] <-> Na+_Na [endoplasmic reticulum] + Pi_H3PO4 [endoplasmic reticulum]

51. HMR_5342
   H+_H [cytosol] + Pi_H3PO4 [cytosol] <-> H+_H [endoplasmic reticulum] + Pi_H3PO4 [endoplasmic reticulum]
   Genes: (SLC17A7) or (SLC17A3)

52. HMR_6386
   glucose-6-phosphate_C6H13O9P [cytosol] + Pi_H3PO4 [endoplasmic reticulum] -> glucose-6-phosphate_C6H13O9P [endoplasmic reticulum] + Pi_H3PO4 [cytosol]
   Genes: SLC37A4

53. HMR_4856
   glucose-6-phosphate_C6H13O9P [cytosol] <-> glucose-6-phosphate_C6H13O9P [endoplasmic reticulum]
   Genes: (GPI) or (SLC37A4)

54. HMR_6388
   Pi_H3PO4 [endoplasmic reticulum] + PPi_H4O7P2 [cytosol] <-> Pi_H3PO4 [cytosol] + PPi_H4O7P2 [endoplasmic reticulum]

55. HMR_8651
   carbamoyl-phosphate_CH4NO5P [cytosol] + Pi_H3PO4 [cytosol] + PPi_H4O7P2 [cytosol] <-> carbamoyl-phosphate_CH4NO5P [endoplasmic reticulum] + Pi_H3PO4 [endoplasmic reticulum] + PPi_H4O7P2 [endoplasmic reticulum]

56. HMR_5347
   PPi_H4O7P2 [cytosol] <-> PPi_H4O7P2 [endoplasmic reticulum]

57. HMR_4860
   inositol_C6H12O6 [cytosol] -> inositol_C6H12O6 [endoplasmic reticulum]

58. HMR_4876
   ribose-5-phosphate_C5H11O8P [cytosol] <-> ribose-5-phosphate_C5H11O8P [endoplasmic reticulum]

59. HMR_4877
   ribulose-5-phosphate_C5H11O8P [cytosol] <-> ribulose-5-phosphate_C5H11O8P [endoplasmic reticulum]

60. HMR_4894
   O2_O2 [cytosol] <-> O2_O2 [endoplasmic reticulum]

61. HMR_4913
   CoA_C21H36N7O16P3S [cytosol] <-> CoA_C21H36N7O16P3S [endoplasmic reticulum]

62. HMR_4917
   CO2_CO2 [cytosol] <-> CO2_CO2 [endoplasmic reticulum]

63. HMR_4941
   CMP_C9H14N3O8P [cytosol] <-> CMP_C9H14N3O8P [endoplasmic reticulum]

64. HMR_4942
   formate_CH2O2 [cytosol] <-> formate_CH2O2 [endoplasmic reticulum]
   Genes: SLC19A1

65. HMR_4960
   N-acetylglucosamine_C8H15NO6 [cytosol] <-> N-acetylglucosamine_C8H15NO6 [endoplasmic reticulum]

66. HMR_5012
   N-acetyl-D-mannosamine_C8H15NO6 [endoplasmic reticulum] -> N-acetyl-D-mannosamine_C8H15NO6 [compartment C_s]

67. HMR_5027
   glucose_C6H12O6 [cytosol] <-> glucose_C6H12O6 [endoplasmic reticulum]
   Genes: SLC2A1

68. HMR_5203
   apoB100 [cytosol] -> apoB100 [endoplasmic reticulum]

69. HMR_5205
   apoA1 [cytosol] -> apoA1 [endoplasmic reticulum]

70. HMR_5207
   apoC1 [cytosol] -> apoC1 [endoplasmic reticulum]

71. HMR_5209
   apoC2 [cytosol] -> apoC2 [endoplasmic reticulum]

72. HMR_5210
   apoC3 [cytosol] -> apoC3 [endoplasmic reticulum]

73. HMR_5211
   apoE [cytosol] -> apoE [endoplasmic reticulum]

74. HMR_5245
   VLDL [endoplasmic reticulum] -> VLDL [compartment C_s]

75. HMR_5354
   CDP-choline_C14H26N4O11P2 [cytosol] <-> CDP-choline_C14H26N4O11P2 [endoplasmic reticulum]

76. HMR_6425
   alpha-tocotrienol_C29H44O2 [cytosol] <-> alpha-tocotrienol_C29H44O2 [endoplasmic reticulum]

77. HMR_6430
   13-carboxy-alpha-tocotrienol_C29H42O4 [endoplasmic reticulum] -> 13-carboxy-alpha-tocotrienol_C29H42O4 [cytosol]

78. HMR_6440
   gamma-tocotrienol_C28H42O2 [cytosol] <-> gamma-tocotrienol_C28H42O2 [endoplasmic reticulum]

79. HMR_6445
   13-carboxy-gamma-tocotrienol_C28H40O4 [endoplasmic reticulum] -> 13-carboxy-gamma-tocotrienol_C28H40O4 [cytosol]

80. HMR_6463
   gamma-tocopherol_C28H48O2 [cytosol] <-> gamma-tocopherol_C28H48O2 [endoplasmic reticulum]

81. HMR_6468
   13-carboxy-gamma-tocopherol_C28H46O4 [cytosol] <-> 13-carboxy-gamma-tocopherol_C28H46O4 [endoplasmic reticulum]

82. HMR_6475
   alpha-tocopherol_C29H50O2 [cytosol] <-> alpha-tocopherol_C29H50O2 [endoplasmic reticulum]

83. HMR_6480
   13-carboxy-alpha-tocopherol_C29H48O4 [endoplasmic reticulum] -> 13-carboxy-alpha-tocopherol_C29H48O4 [cytosol]

84. HMR 6629
   retinol_C20H30O [cytosol] <-> retinol_C20H30O [endoplasmic reticulum]

85. HMR_6797
   triiodothyronine_C15H12I3NO4 [cytosol] <-> triiodothyronine_C15H12I3NO4 [endoplasmic reticulum]

86. HMR_6990
   iodide_I [cytosol] <-> iodide_I [endoplasmic reticulum]

87. HMR 7257
   dolichyl-phosphate_C20H37O4P(C5H8)n [endoplasmic reticulum] -> dolichyl-phosphate_C20H37O4P(C5H8)n [cytosol]

88. HMR_7262
   dolichol_C20H36O(C5H8)n [cytosol] <-> dolichol_C20H36O(C5H8)n [endoplasmic reticulum]

89. HMR_7272
   dolichyl-phosphate-D-mannose_C26H47O9P(C5H8)n [cytosol] -> dolichyl-phosphate-D-mannose_C26H47O9P(C5H8)n [endoplasmic reticulum]

90. HMR_7273
   G00006_(GlcNAc)2(Man)5(PP-Dol)1 [cytosol] -> G00006_(GlcNAc)2(Man)5(PP-Dol)1 [endoplasmic reticulum]

91. HMR_7649
   estradiol-17beta 3-glucuronide_C24H32O8 [cytosol] <-> estradiol-17beta 3-glucuronide_C24H32O8 [endoplasmic reticulum]
   Genes: (SLCO1A2) or (SLCO4A1) or (SLCO1B3) or (SLCO1B1) or (SLCO1C1)

92. HMR_7766
   SAM_C15H22N6O5S [cytosol] <-> SAM_C15H22N6O5S [endoplasmic reticulum]

93. HMR_7768
   SAH_C14H20N6O5S [cytosol] <-> SAH_C14H20N6O5S [endoplasmic reticulum]

94. HMR_7772
   NAD+_C21H28N7O14P2 [endoplasmic reticulum] -> NAD+_C21H28N7O14P2 [cytosol]

95. HMR_7776
   NADH_C21H29N7O14P2 [cytosol] -> NADH_C21H29N7O14P2 [endoplasmic reticulum]

96. HMR_7780
   NADPH_C21H30N7O17P3 [cytosol] -> NADPH_C21H30N7O17P3 [endoplasmic reticulum]

97. HMR_7784
   AMP_C10H14N5O7P [cytosol] <-> AMP_C10H14N5O7P [endoplasmic reticulum]

98. HMR_4846
   AMP_C10H14N5O7P [cytosol] + ATP_C10H16N5O13P3 [endoplasmic reticulum] <-> AMP_C10H14N5O7P [endoplasmic reticulum] + ATP_C10H16N5O13P3 [cytosol]

99. HMR_4906
   ADP_C10H15N5O10P2 [endoplasmic reticulum] + ATP_C10H16N5O13P3 [cytosol] -> ADP_C10H15N5O10P2 [cytosol] + ATP_C10H16N5O13P3 [endoplasmic reticulum]

100. HMR_7789
   FADH2_C27H35N9O15P2 [cytosol] -> FADH2_C27H35N9O15P2 [endoplasmic reticulum]

101. HMR_7791
   FAD_C27H33N9O15P2 [endoplasmic reticulum] -> FAD_C27H33N9O15P2 [cytosol]

102. HMR 7944
   estrone 3-sulfate_C18H22O5S [cytosol] <-> estrone 3-sulfate_C18H22O5S [endoplasmic reticulum]

103. HMR 7947
   pregnenolone sulfate_C21H32O5S [cytosol] <-> pregnenolone sulfate_C21H32O5S [endoplasmic reticulum]

104. HMR 7949
   cholesterol-sulfate_C27H46O4S [cytosol] <-> cholesterol-sulfate_C27H46O4S [endoplasmic reticulum]

105. HMR_7953
   dehydroepiandrosterone_C19H28O2 [cytosol] <-> dehydroepiandrosterone_C19H28O2 [endoplasmic reticulum]

106. HMR_7956
   testosterone_C19H28O2 [cytosol] <-> testosterone_C19H28O2 [endoplasmic reticulum]

107. HMR_7960
   6beta-hydroxytestosterone_C19H28O3 [cytosol] <-> 6beta-hydroxytestosterone_C19H28O3 [endoplasmic reticulum]

108. HMR_7963
   estrone-glucuronide_C24H30O8 [cytosol] <-> estrone-glucuronide_C24H30O8 [endoplasmic reticulum]

109. HMR_7966
   androsterone-glucuronide_C25H38O8 [cytosol] <-> androsterone-glucuronide_C25H38O8 [endoplasmic reticulum]

110. HMR_7981
   etiocholan-3alpha-ol-17-one 3-glucuronide_C25H38O8 [cytosol] <-> etiocholan-3alpha-ol-17-one 3-glucuronide_C25H38O8 [endoplasmic reticulum]

111. HMR_7983
   estriol_C18H24O3 [cytosol] <-> estriol_C18H24O3 [endoplasmic reticulum]

112. HMR_7985
   16-glucuronide-estriol_C24H32O9 [cytosol] <-> 16-glucuronide-estriol_C24H32O9 [endoplasmic reticulum]

113. HMR_7988
   5-alpha-dihydrotestosterone_C19H30O2 [cytosol] <-> 5-alpha-dihydrotestosterone_C19H30O2 [endoplasmic reticulum]

114. HMR_7989
   5alpha-dihydrotestosterone-glucuronide_C25H38O8 [cytosol] <-> 5alpha-dihydrotestosterone-glucuronide_C25H38O8 [endoplasmic reticulum]

115. HMR_8030
   N6,N6,N6-trimethyl-L-lysine_C9H20N2O2 [endoplasmic reticulum] -> N6,N6,N6-trimethyl-L-lysine_C9H20N2O2 [cytosol]

116. HMR_8058
   ebastine_C32H39NO2 [cytosol] <-> ebastine_C32H39NO2 [endoplasmic reticulum]

117. HMR_8060
   hydroxylated-ebastine_C32H39NO3 [cytosol] <-> hydroxylated-ebastine_C32H39NO3 [endoplasmic reticulum]

118. HMR_8234
   sphingosine-1-phosphate_C18H38NO5P [cytosol] <-> sphingosine-1-phosphate_C18H38NO5P [endoplasmic reticulum]

119. HMR_8236
   sphingosine_C18H37NO2 [cytosol] <-> sphingosine_C18H37NO2 [endoplasmic reticulum]

120. HMR_8239
   sphinganine-1-phosphate_C18H40NO5P [cytosol] <-> sphinganine-1-phosphate_C18H40NO5P [endoplasmic reticulum]

121. HMR_8347
   L-gulono-1,4-lactone_C6H10O6 [cytosol] -> L-gulono-1,4-lactone_C6H10O6 [endoplasmic reticulum]

122. HMR_8350
   D-glucurono-6,3-lactone_C6H8O6 [cytosol] <-> D-glucurono-6,3-lactone_C6H8O6 [endoplasmic reticulum]

123. HMR_8351
   L-gulonate_C6H12O7 [endoplasmic reticulum] -> L-gulonate_C6H12O7 [cytosol]

124. HMR_8358
   acetaldehyde_C2H4O [cytosol] <-> acetaldehyde_C2H4O [endoplasmic reticulum]

125. HMR_8382
   glucosaminyl-acylphosphatidylinositol_C33H58NO18PR3 [cytosol] -> glucosaminyl-acylphosphatidylinositol_C33H58NO18PR3 [endoplasmic reticulum]

126. HMR_8526
   choline_C5H14NO [cytosol] <-> choline_C5H14NO [endoplasmic reticulum]

127. HMR_8553
   LTD4_C25H40N2O6S [cytosol] <-> LTD4_C25H40N2O6S [endoplasmic reticulum]

128. HMR_8594
   androsterone_C19H30O2 [cytosol] <-> androsterone_C19H30O2 [endoplasmic reticulum]

129. HMR_8681
   corticosterone_C21H30O4 [cytosol] <-> corticosterone_C21H30O4 [endoplasmic reticulum]

130. HMR_8715
   retinoyl-glucuronide_C26H36O8 [endoplasmic reticulum] -> retinoyl-glucuronide_C26H36O8 [cytosol]

131. HMR_8716
   13-cis-retinoate_C20H28O2 [cytosol] -> 13-cis-retinoate_C20H28O2 [endoplasmic reticulum]

132. HMR_8719
   13-cis-retinoyl-glucuronide_C26H36O8 [endoplasmic reticulum] -> 13-cis-retinoyl-glucuronide_C26H36O8 [cytosol]

133. HMR_8722
   retinoate_C20H28O2 [cytosol] -> retinoate_C20H28O2 [endoplasmic reticulum]

134. HMR_8737
   sphinganine_C18H39NO2 [cytosol] <-> sphinganine_C18H39NO2 [endoplasmic reticulum]

135. HMR_8851
   testosterone glucuronide_C25H36O8 [cytosol] <-> testosterone glucuronide_C25H36O8 [endoplasmic reticulum]

136. HMR_8886
   glucuronate_C6H10O7 [cytosol] -> glucuronate_C6H10O7 [endoplasmic reticulum]

137. HMR_8888
   glutamate_C5H9NO4 [cytosol] <-> glutamate_C5H9NO4 [endoplasmic reticulum]

138. HMR_8906
   4-hydroxy-17beta-estradiol_C18H24O3 [cytosol] <-> 4-hydroxy-17beta-estradiol_C18H24O3 [endoplasmic reticulum]

139. HMR_8914
   leukotriene A4_C20H30O3 [cytosol] <-> leukotriene A4_C20H30O3 [endoplasmic reticulum]

140. HMR_8915
   leukotriene B4_C20H32O4 [cytosol] <-> leukotriene B4_C20H32O4 [endoplasmic reticulum]

141. HMR_8919
   mannose_C6H12O6 [endoplasmic reticulum] -> mannose_C6H12O6 [cytosol]

142. HMR_8921
   methanol_CH4O [cytosol] <-> methanol_CH4O [endoplasmic reticulum]

143. HMR 9177
   etiocholanolone_C19H30O2 [cytosol] <-> etiocholanolone_C19H30O2 [endoplasmic reticulum]

144. HMR_9200
   zinc_Zn [cytosol] <-> zinc_Zn [endoplasmic reticulum]
   Genes: (SLC39A7) or (ENSG00000206217) or (ENSG00000206288)

145. HMR 9625
   1,2-diacylglycerol-LD-PE pool_C5H6O5R2 [endoplasmic reticulum] -> 1,2-diacylglycerol-LD-PE pool_C5H6O5R2 [cytosol]

146. HMR 9626
   sulfate_H2SO4 [endoplasmic reticulum] <-> sulfate_H2SO4 [cytosol]

147. HMR 9627
   LacCer pool_C31H56NO13R [endoplasmic reticulum] <-> LacCer pool_C31H56NO13R [cytosol]

148. HMR 9628
   GSSG_C20H32N6O12S2 [endoplasmic reticulum] <-> GSSG_C20H32N6O12S2 [cytosol]

149. HMR 9629
   gpi sig Y [endoplasmic reticulum] <-> gpi sig Y [cytosol]

150. HMR 9630
   m3gacpail_prot heparan sulfate [endoplasmic reticulum] <-> m3gacpail_prot heparan sulfate [cytosol]

151. HMR 9631
   mem2emgacpail_prot heparan sulfate_C61H110N3O44P3R3X [endoplasmic reticulum] <-> mem2emgacpail_prot heparan sulfate_C61H110N3O44P3R3X [cytosol]

152. HMR_9632
   dem2emgacpail_prot heparan sulfate_C39H70N3O38P3R3X [endoplasmic reticulum] <-> dem2emgacpail_prot heparan sulfate_C39H70N3O38P3R3X [cytosol]

153. HMR_9633
   dgpi_prot heparan sulfate_C41H76N4O41P4R3X [endoplasmic reticulum] <-> dgpi_prot heparan sulfate_C41H76N4O41P4R3X [cytosol]

154. HMR 9634
   ethanolamine-phosphate_C2H8NO4P [endoplasmic reticulum] <-> ethanolamine-phosphate_C2H8NO4P [cytosol]

155. HMR 9716
   deoxycholoyl-CoA_C45H74N7O19P3S [endoplasmic reticulum] <-> deoxycholoyl-CoA_C45H74N7O19P3S [cytosol]

156. HMR_9724
   phosphatidate-LD-PC pool_C5H7O8PR2 [endoplasmic reticulum] -> phosphatidate-LD-PC pool_C5H7O8PR2 [cytosol]

157. HMR_9732
   glycophosphatidylinositol-(GPI)-anchored-protein-precursor_XY [endoplasmic reticulum] <-> glycophosphatidylinositol-(GPI)-anchored-protein-precursor_XY [cytosol]

Subsystem: Transport, endoplasmic reticular